One subsystem of Clostridium_pasteurianum_BC1_SEED_model (Waschina/gapseqEval), a genome-scale metabolic model of Clostridium pasteurianum BC1: 4 reactions and 3 genes.
The model file names no subsystems; reactions are grouped by the subsystem or pathway that their identifiers have in BiGG, VMH, KEGG or MetaCyc, so a group may be only a fragment of its pathway.

- H2O + LacCer <=> Galactose + Glucocerebroside in the cytosol_0. beta-D-Galactosyl-1,4-beta-D-glucosylceramide galactohydrolase (EC 3.2.1.23), encoded by fig|86416.3.peg.690.
- H2O + Digalactosylceramide <=> Galactose + Cerebroside in the cytosol_0. Digalactosylceramide galactohydrolase (EC 3.2.1.22), encoded by fig|86416.3.peg.3993.
- H2O + LacCer <=> beta D-Galactose + Glucocerebroside in the cytosol_0. beta-D-Galactosyl-1,4-beta-D-glucosylceramide galactohydrolase (EC 3.2.1.23), encoded by fig|86416.3.peg.690.
- H2O + Sphingomyelin <=> H+ + Ceramide + Phosphocholine in the cytosol_0. Sphingomyelin cholinephosphohydrolase (EC 3.1.4.12), encoded by fig|86416.3.peg.4784.

Subsystem: Sphingolipid metabolism